AGORA2 Staphylococcus aureus M0513: Reactions with no subsystem
Organism: Staphylococcus aureus M0513
13 reactions and 19 genes.

- ADP [cytosol] + 4 H+ [extracellular space] + phosphate [cytosol] -> ATP [cytosol] + H2O [cytosol] + 3 H+ [cytosol]. ATP synthase (four protons for one ATP) (EC 3.6.3.14), encoded by unknown genes and UIG_RS15405 and unknown gene and UIG_RS15400 and UIG_RS15390 and UIG_RS15395 and UIG_RS15410.
- 2 H+ [cytosol] + 0.5 O2 [cytosol] + Ubiquinol-8 [cytosol] -> H2O [cytosol] + 2 H+ [extracellular space] + Ubiquinone-8 [cytosol]. cytochrome oxidase bd (ubiquinol-8: 2 protons) (EC 1.10.3.14), encoded by 1158534.3.667.peg or 1158534.3.668.peg.
- Hydrogen [cytosol] + 2 H+ [cytosol] + Ubiquinone-8 [cytosol] -> 2 H+ [extracellular space] + Ubiquinol-8 [cytosol]. hydrogenase (ubiquinone-8: 2 protons) (EC 1.12.99.6), encoded by unknown genes and UIG_RS07450 and unknown genes.
- H+ + NADH + Ubiquinone-8 -> NAD+ + Ubiquinol-8 in the cytosol. NADH dehydrogenase (ubiquinone-8 ) (EC 1.6.5.3), encoded by (UIG_RS08225 or UIG_RS08240) or UIG_RS10420.
- 2 H+ [cytosol] + Nitrate [cytosol] + Ubiquinol-8 [cytosol] -> H2O [cytosol] + 2 H+ [extracellular space] + Nitrite [cytosol] + Ubiquinone-8 [cytosol]. Nitrate reductase (Ubiquinol-8) (EC 1.7.99.4), encoded by 1158534.3.1998_1.peg or 1158534.3.1999_2.peg or 1158534.3.2000_4.peg or 1158534.3.2001_3.peg.
- 4 H+ [cytosol] + Menaquinol 8 [cytosol] + 0.5 O2 [cytosol] -> H2O [cytosol] + 4 H+ [extracellular space] + Menaquinone 8 [cytosol]. Cytochrome oxidase, proton pump (Menaquinol) (EC 1.10.3.12), encoded by 1158534.3.693_12.peg or 1158534.3.694_11.peg or 1158534.3.695_9.peg or 1158534.3.696_10.peg.
- H+ + Menaquinone 8 + NADH -> Menaquinol 8 + NAD+ in the cytosol. NADH dehydrogenase (menaquinone-8 & 0 protons) (EC 1.6.5.3), encoded by (UIG_RS08240 or UIG_RS08225) or UIG_RS10420.
- 2 H+ [cytosol] + Menaquinol 8 [cytosol] + 0.5 O2 [cytosol] -> H2O [cytosol] + 2 H+ [extracellular space] + Menaquinone 8 [cytosol]. cytochrome oxidase bd (menaquinol-8: 2 protons) (EC 1.10.3.12), encoded by 1158534.3.667.peg or 1158534.3.668.peg.
- 0.0079397 10-Formyltetrahydrofolate + 0.0079397 2-Demethylmenaquinone 8 + 0.0079397 5-Methyltetrahydrofolate + 0.0079397 acyl carrier protein + 0.0018061 Peptidoglycan polymer (n subunits) + 0.0079397 Adenosylcobalamin + 0.0018061 Anteisoheptadecanoyllipoteichoic acid (n=24), linked, unsubstituted + 0.0018061 Anteisoheptadecanoyllipoteichoic acid (n=24), linked, N-acetyl-D-glucosamine + 0.0018061 Anteisoheptadecanoyllipoteichoic acid (n=24), linked, D-alanine substituted + 0.0018061 Anteisoheptadecanoyllipoteichoic acid (n=24), linked, glucose substituted + 0.26756 L-alanine + 0.0079397 S-Adenosyl-L-methionine + 0.1934 L-arginine + 0.14833 L-asparagine + 0.14833 L-aspartate + 41.2914 ATP + 0.0079397 calcium(2+) + 0.0079397 Chloride + 0.0085871 cardiolipin (tetraoctadecanoyl, n-C18:0) + 0.0085871 cardiolipin (14-methyl-hexadecanoyl, anteiso-C17) + 0.0085871 cardiolipin (15-methyl-hexadecanoyl, iso-C17) + 0.0079397 CoA + 0.0079397 Co2+ + 0.026124 CTP + 0.0079397 Cu2+ + 0.056954 L-cysteine + 0.017901 dATP + 0.0089773 dCTP + 0.0089773 dGTP + DNA replication + 0.017901 dTTP + 0.0079397 FAD + 0.0079397 Fe2+ + 0.0079397 Fe3+ + 0.261 L-glutamine + 0.261 L-glutamate + 0.40933 Glycine + 0.0018061 glycerol teichoic acid (n=45), linked, unsubstituted + 0.0018061 glycerol teichoic acid (n=45), linked, D-ala substituted + 0.0018061 glycerol teichoic acid (n=45), linked, glucose substituted + 0.0079397 Reduced glutathione + 0.042403 GTP + 41.257 H+ + 0.081948 L-histidine + 0.0018061 Isoheptadecanoyllipoteichoic acid (n=24), linked, unsubstituted + 0.0018061 Isoheptadecanoyllipoteichoic acid (n=24), linked, N-acetyl-D-glucosamine + 0.0018061 Isoheptadecanoyllipoteichoic acid (n=24), linked, D-alanine substituted + 0.0018061 Isoheptadecanoyllipoteichoic acid (n=24), linked, glucose substituted + 0.27043 L-isoleucine + 0.0079397 potassium + 0.34746 L-leucine + 0.3237 L-lysine + 0.1135 L-methionine + 0.0079397 magnesium + 0.0079397 Mn2+ + 0.0079397 Menaquinone 8 + 0.0079397 NAD+ + 0.0079397 NADP+ + 0.0085871 phosphatidylethanolamine (dioctadecanoyl, n-C18:0) + 0.0085871 Phosphatidylethanolamine (14-methyl-hexadecanoyl, anteiso-C17) + 0.0085871 Phosphatidylethanolamine (15-methyl-hexadecanoyl, iso-C17) + 0.0085871 Phosphatidylglycerol (dioctadecanoyl, n-C18:0) + 0.0085871 Phosphatidylglycerol (14-methyl-hexadecanoyl, anteiso-C17) + 0.0085871 Phosphatidylglycerol (15-methyl-hexadecanoyl, iso-C17) + 0.17619 L-phenylalanine + 0.0079397 Protoheme + 0.16103 L-proline + Protein biosynthesis + 0.0079397 Putrescine + 0.0079397 Pyridoxal 5-phosphate + 0.0079397 Ubiquinone-8 + 0.0079397 Riboflavin + RNA transcription + 0.21675 L-serine + 0.0079397 Siroheme + 0.0079397 sulfate + 0.0079397 Spermidine + 0.0018061 Stearoyllipoteichoic acid (n=24), linked, unsubstituted + 0.0018061 Stearoyllipoteichoic acid (n=24), linked, N-acetyl-D-glucosamine + 0.0018061 Stearoyllipoteichoic acid (n=24), linked, D-alanine substituted + 0.0018061 Stearoyllipoteichoic acid (n=24), linked, glucose substituted + 0.0018061 minor teichoic acid (acetylgalactosamine glucose phosphate, n=30) + 0.001806 teichuronic acid (GlcA + GalNac, 45 repeating unit) + 0.0079397 5,6,7,8-Tetrahydrofolate + 0.0079397 Thiamine diphosphate + 0.18684 L-threonine + 0.054496 L-tryptophan + 0.11104 L-tyrosine + 0.0018061 Undecaprenyl diphosphate + 0.001806 UDP-D-glucuronate + 0.028225 UTP + 0.30772 L-valine + 0.0079397 Zinc -> 0.0072242 Peptidoglycan polymer (n-1 subunits) + 41.257 ADP + 0.0079397 apoprotein + Produced biomass + 0.0079397 Cobinamide + 0.0079397 5,6-Dimethylbenzimidazole + 45.354 H2O + 41.2491 phosphate + 0.1849 Diphosphate in the cytosol. bio1, no gene assigned.
- 2 H+ [cytosol] + Menaquinol 8 [cytosol] + Nitrate [cytosol] -> H2O [cytosol] + 2 H+ [extracellular space] + Menaquinone 8 [cytosol] + Nitrite [cytosol]. Nitrate reductase (Menaquinol-8) (EC 1.7.99.4), encoded by 1158534.3.1998_1.peg or 1158534.3.1999_2.peg or 1158534.3.2000_4.peg or 1158534.3.2001_3.peg.
- H+ + Menaquinol 8 + Trimethylamine N-oxide -> H2O + Menaquinone 8 + trimethylamine in the cytosol. Trimethylamine N-oxide reductase (menaquinol 8) (EC 1.6.6.9), no gene assigned.
- 2-Demethylmenaquinone 8 + H+ + NADH -> 2-Demethylmenaquinol 8 + NAD+ in the cytosol. NADH dehydrogenase (demethylmenaquinone-8 & 0 protons) (EC 1.6.5.3), encoded by (UIG_RS08225 or UIG_RS08240) or UIG_RS10420.
- 2-Demethylmenaquinol 8 + H+ + Trimethylamine N-oxide -> 2-Demethylmenaquinone 8 + H2O + trimethylamine in the cytosol. Trimethylamine N-oxide reductase (demethylmenaquinol 8) (EC 1.6.6.9), no gene assigned.